One subsystem of Generated by homology with MetaCyc database (JunGeng/Microbiota-D3), a genome-scale metabolic model of Eshraghiella crossota DSM 2876: 3 reactions and 3 genes.

- alpha-D-glucopyranose 1-phosphate + H+ + dTTP → dTDP-alpha-D-glucose + diphosphate in the system. glucose-1-phosphate thymidylyltransferase;dTDP-glucose pyrophosphorylase (EC 2.7.7.24), encoded by rfbA. Rhea 15228; KEGG R02328.
- dTDP-alpha-D-glucose → dTDP-4-dehydro-6-deoxy-alpha-D-glucopyranose + H2O in the system. dTDP-glucose 4,6-dehydratase;dTDP-D-glucose 4,6-dehydratase;dTDP-glucose-4,6-dehydratase (EC 4.2.1.46), encoded by rfbB. Rhea 17221; KEGG R06513.
- dTDP-4-dehydro-6-deoxy-alpha-D-glucopyranose → dTDP-4-dehydro-beta-L-rhamnose in the system. dTDP-4-dehydro-6-deoxy-alpha-D-glucose 3,5-epimerase;dTDP-4-dehydrorhamnose 3,5-epimerase;dTDP-4-keto-6-deoxyglucose 3,5-epimerase;dTDP-4-dehydro-6-deoxy-glucose-3,5-epimerase;dTDP-alpha-L-rhamnose synthase (EC 5.1.3.13), encoded by rfbC. Rhea 16969; KEGG R06514.

Subsystem: dTDP-L-daunosamine biosynthesis